polyhydroxybutanoate biosynthesis in an organism or community that the file does not name
Subsystem of gapseq_com (YunliEricHsieh/IMIC), a genome-scale metabolic model of an organism or community that the file does not name. It holds 4 reactions and 8 genes.
The model file names no subsystems; reactions are grouped by the subsystem or pathway that their identifiers have in BiGG, VMH, KEGG or MetaCyc, so a group may be only a fragment of its pathway.

1. Acetyl-CoA:acetyl-CoA C-acetyltransferase (MNXR190494_c8)
   2 Acetyl-CoA-c0 → Acetoacetyl-CoA-c0 + CoA-c0  (c 8)
   Genes: HLX50_09790

2. Acetyl-CoA:acetyl-CoA C-acetyltransferase (MNXR190494_c8_r)
   Acetoacetyl-CoA-c0 + CoA-c0 → 2 Acetyl-CoA-c0  (c 8)
   Genes: HLX50_12885

3. butanoyl-CoA:acetyl-CoA C-butanoyltransferase (MNXR152737_c8)
   Acetyl-CoA-c0 + Butyryl-CoA-c0 → 3-Oxohexanoyl-CoA-c0 + CoA-c0  (c 8)
   Genes: HLX50_02140 or HLX50_04245 or HLX50_07185 or HLX50_08315 or HLX50_16200

4. butanoyl-CoA:acetyl-CoA C-butanoyltransferase (MNXR152737_c8_r)
   3-Oxohexanoyl-CoA-c0 + CoA-c0 → Acetyl-CoA-c0 + Butyryl-CoA-c0  (c 8)
   Genes: HLX50_04830

Genes: HLX50_09790, HLX50_02140, HLX50_04245, HLX50_07185, HLX50_08315, HLX50_16200, HLX50_12885, HLX50_04830